# Cardiolipin Biosynthesis CL(i-12:0/14:0/14:0/i-20:0) (SMP0230912)

Organism: Homo sapiens
Category: Metabolite Pathway / Metabolic

## Description
Cardiolipin (CL) is an important component of the inner mitochondrial membrane where it constitutes about 20% of the total lipid composition. It is essential for the optimal function of numerous enzymes that are involved in mitochondrial energy metabolism (Wikipedia). Cardiolipin biosynthesis occurs mainly in the mitochondria, but there also exists an alternative synthesis route for CDP-diacylglycerol that takes place in the endoplasmic reticulum. This second route may supplement this pathway. All membrane-localized enzymes are coloured dark green in the image. First, dihydroxyacetone phosphate (or glycerone phosphate) from glycolysis is used by the cytosolic enzyme glycerol-3-phosphate dehydrogenase [NAD(+)] to synthesize sn-glycerol 3-phosphate. Second, the mitochondrial outer membrane enzyme glycerol-3-phosphate acyltransferase esterifies an acyl-group to the sn-1 position of sn-glycerol 3-phosphate to form 1-acyl-sn-glycerol 3-phosphate (lysophosphatidic acid or LPA). Third, the enzyme 1-acyl-sn-glycerol-3-phosphate acyltransferase converts LPA into phosphatidic acid (PA or 1,2-diacyl-sn-glycerol 3-phosphate) by esterifying an acyl-group to the sn-2 position of the glycerol backbone. PA is then transferred to the inner mitochondrial membrane to continue cardiolipin synthesis. Fourth, magnesium-dependent phosphatidate cytidylyltransferase catalyzes the conversion of PA into CDP-diacylglycerol. Fifth, CDP-diacylglycerol--glycerol-3-phosphate 3-phosphatidyltransferase synthesizes phosphatidylglycerophosphate (PGP). Sixth, phosphatidylglycerophosphatase and protein-tyrosine phosphatase dephosphorylates PGP to form phosphatidylglycerol (PG). Last, cardiolipin synthase catalyzes the synthesis of cardiolipin by transferring a phosphatidyl group from a second CDP-diacylglycerol to PG. It requires a divalent metal cation cofactor.

## Reactions among these elements
1. Dihydroxyacetone phosphate + NADH => Glycerol 3-phosphate + NAD; catalyst: Glycerol-3-phosphate dehydrogenase [NAD(+)], cytoplasmic (GPD1)
2. Isododecanoyl-CoA + Glycerol 3-phosphate => Coenzyme A + LysoPA(i-12:0/0:0); catalyst: Glycerol-3-phosphate acyltransferase (GPAM)

## Proteins
Glycerol-3-phosphate dehydrogenase [NAD(+)], cytoplasmic (GPD1, P21695); 1-Acyl-sn-glycerol-3-phosphate acyltransferase epsilon (AGPAT5, Q9NUQ2); Phosphatidate cytidylyltransferase 2 (CDS2, O95674); CDP-diacylglycerol--glycerol-3-phosphate 3-phosphatidyltransferase, mitochondrial (PGS1, Q32NB8); Phosphatidylglycerophosphatase and protein-tyrosine phosphatase 1 (PTPMT1, Q8WUK0); Cardiolipin synthase (CRLS1, Q9UJA2); Glycerol-3-phosphate acyltransferase

## Genes in the diagram
GPAM

## Metabolites
Coenzyme A; Cytidine monophosphate; Cytidine triphosphate; Dihydroxyacetone phosphate; Glycerol 3-phosphate; Hydrogen Ion; Isododecanoyl-CoA; LysoPA(i-12:0/0:0); NAD; NADH; PG(16:0/16:0); Phosphate; Pyrophosphate; Tetradecanoyl-CoA ; Water

## References
PMID 16678169, PMID 21173190, PMID 22409430, PMID 16460752, PMID 24549054, PMID 7772607, PMID 14702039, PMID 17974005